A KEGG organism pathway
Organism: Sphingomonas sp. gentR
Derived from the reference map by orthology, which does not show that the pathway is active here.
Only part of this genome's gene assignments is listed here.

Reactions
- Sulfate => Adenylyl sulfate. ATP + Sulfate <=> Diphosphate + Adenylyl sulfate (R00529, EC 2.7.7.4). Catalysed by sulfate adenylyltransferase subunit 2: cysD (V3I01_08935).

The pathway described above: Sulfur cycle - Sphingomonas sp. gentR
KEGG pathway spge01320
Class: Pathway map
